AGORA2 Salmonella enterica subsp enterica serovar Typhi str Ty21a: Tryptophan metabolism
Organism: Salmonella enterica subsp enterica serovar Typhi str Ty21a
16 reactions and 26 genes.

1. 5-Hydroxy-L-Tryptophan Decarboxy-Lyase, EC 4.1.1.28
   5-hydroxy-L-tryptophan + proton → Carbon dioxide + Serotonin  (cytosol)
   Genes: WP_015606225.1 or TY21A_RS17855
   MetaNetX MNXR95078

2. 5-Hydroxykynurenamine Decarboxy-Lyase, EC 4.1.1.28
   5-hydroxykynurenine + proton → 5-Hydroxykynurenamine + Carbon dioxide  (cytosol)
   Genes: WP_015606225.1 or TY21A_RS17855
   MetaNetX MNXR279

3. Acetyl Coenzyme A C-Acetyltransferase, EC 2.3.1.9
   2 Acetyl-CoA ⇌ Acetoacetyl-CoA + Coenzyme A  (cytosol)
   Genes: (TY21A_RS16890 or WP_000438778.1 or TY21A_RS02420 or WP_001248124.1) or (TY21A_RS02420 or TY21A_RS14905 or WP_000665983.1 or TY21A_RS16890)
   Rhea 21039; KEGG R00238; MetaNetX MNXR95194

4. anthranilate synthase, EC 4.1.3.27
   chorismate + L-glutamine → anthranilate + L-glutamate + proton + Pyruvate  (cytosol)
   Genes: 527001.3.1759_1.peg or 527001.3.1760_2_5.peg
   MetaNetX MNXR32743

5. anthranilate phosphoribosyltransferase, EC 2.4.2.18
   anthranilate + 5-Phospho-alpha-D-ribose 1-diphosphate → Diphosphate + N-(5-Phospho-D-ribosyl)anthranilate  (cytosol)
   Genes: 527001.3.1760_2_5.peg
   MetaNetX MNXR68365

6. phosphoribosylanthranilate isomerase, EC 5.3.1.24
   N-(5-Phospho-D-ribosyl)anthranilate ⇌ 1-(2-Carboxyphenylamino)-1-deoxy-D-ribulose 5-phosphate  (cytosol)
   Genes: 527001.3.1761_9_6.peg
   MetaNetX MNXR4422

7. indole-3-glycerol-phosphate synthase, EC 4.1.1.48
   1-(2-Carboxyphenylamino)-1-deoxy-D-ribulose 5-phosphate + proton → C-(3-Indolyl)-glycerol 3-phosphate + Carbon dioxide + Water  (cytosol)
   Genes: 527001.3.1761_9_6.peg
   MetaNetX MNXR3091

8. tryptophan synthase (indoleglycerol phosphate), EC 4.2.1.20
   C-(3-Indolyl)-glycerol 3-phosphate + L-serine → Glyceraldehyde 3-phosphate + Water + L-tryptophan  (cytosol)
   Genes: 527001.3.1762_11.peg or 527001.3.1763_10.peg
   MetaNetX MNXR7565

9. (1S,2R)-1-C-(indol-3-yl)glycerol 3-phosphate, EC 4.2.1.20
   C-(3-Indolyl)-glycerol 3-phosphate ⇌ Glyceraldehyde 3-phosphate + Indole  (cytosol)
   Genes: (TY21A_RS08375 and TY21A_RS08380) or TY21A_RS12700
   MetaNetX MNXR9546

10. tryptophan synthase (indole), EC 4.2.1.122, 4.2.1.20
   Indole + L-serine → Water + L-tryptophan  (cytosol)
   Genes: (TY21A_RS08375 and TY21A_RS08380) or TY21A_RS12700

11. L-Tryptophan Decarboxy-Lyase, EC 4.1.1.28
   proton + L-tryptophan → Carbon dioxide + Tryptamine  (cytosol)
   Genes: TY21A_RS17855 or WP_015606225.1
   Rhea 30342; KEGG R00685; MetaNetX MNXR101250

12. anthranilate synthase 2, EC 4.1.3.27
   chorismate + Ammonium → anthranilate + Water + proton + Pyruvate  (cytosol)
   Genes: (TY21A_RS08365 and TY21A_RS08360) or TY21A_RS12720
   MetaNetX MNXR81688

13. 5-(2-Formylethyl)-4,6-dihydroxypicolinate: NADP+ Oxidoreductase
   5-(beta-Formylethyl)-4,6-dihydroxypicolinate + Water + Nicotinamide adenine dinucleotide phosphate ⇌ 5-(beta-Carboxyethyl)-4,6-dihydroxypicolinate + 2 proton + Nicotinamide adenine dinucleotide phosphate - reduced  (cytosol)
   Genes: WP_000799940.1 or WP_015606101.1 or TY21A_RS20285

14. 5-(2-Formylethyl)-4,6-dihydroxypicolinate: NAD+ Oxidoreductase
   5-(beta-Formylethyl)-4,6-dihydroxypicolinate + Water + Nicotinamide adenine dinucleotide ⇌ 5-(beta-Carboxyethyl)-4,6-dihydroxypicolinate + 2 proton + Nicotinamide adenine dinucleotide - reduced  (cytosol)
   Genes: TY21A_RS20285 or WP_015606101.1 or WP_000799940.1

15. Catalase, EC 1.11.1.6
   2 3-hydroxyanthranilate + 4 O2 → Cinnavalininate + 2 Hydrogen peroxide + 4 proton + 2 superoxide  (cytosol)
   Genes: WP_000019093.1 or TY21A_RS06145 or TY21A_RS17880
   KEGG R02670

16. Picolinic Acid Decarboxylase, EC 4.1.1.45
   cis,cis-2-amino-3-(3-oxoprop-1-enyl)but-2-enedioate + proton → 2-aminomuconate 6-semialdehyde(1-) + Carbon dioxide  (cytosol)
   Genes: WP_001265689.1
   Rhea 16560; KEGG R04323; MetaNetX MNXR102410

Genes: WP_015606225.1, TY21A_RS17855, TY21A_RS16890, WP_000438778.1, TY21A_RS02420, WP_001248124.1, TY21A_RS14905, WP_000665983.1, 527001.3.1760_2_5.peg, 527001.3.1759_1.peg, TY21A_RS08365, TY21A_RS08360, TY21A_RS12720, WP_000799940.1, WP_015606101.1, TY21A_RS20285, WP_000019093.1, TY21A_RS06145, TY21A_RS17880, 527001.3.1761_9_6.peg, WP_001265689.1, 527001.3.1762_11.peg, 527001.3.1763_10.peg, TY21A_RS08375, TY21A_RS08380, TY21A_RS12700